One subsystem of AGORA2 Mycobacterium tuberculosis H37Rv, a genome-scale metabolic model of Mycobacterium tuberculosis H37Rv, version 2.01: 130 reactions and 75 genes (part 2 of 2).
Reactions are grouped by the subsystem they have in other AGORA2 strains.

80. fatty-acid--CoA ligase (ANTEISO15), EC 6.2.1.3
   ATP + CoA + Fatty acid (Anteiso-C15:0) <=> fa4coa,Anteiso-C15:0 CoA Anteisopentadecanoyl-CoA + AMP + Diphosphate  (cytoplasm)
   Genes: Mycobacterium_tuberculosis_H37Rv.RAST.CDS.240 or Mycobacterium_tuberculosis_H37Rv.RAST.CDS.2759 or Mycobacterium_tuberculosis_H37Rv.RAST.CDS.2400 or Mycobacterium_tuberculosis_H37Rv.RAST.CDS.1107 or Mycobacterium_tuberculosis_H37Rv.RAST.CDS.3913 or Mycobacterium_tuberculosis_H37Rv.RAST.CDS.3389 or Mycobacterium_tuberculosis_H37Rv.RAST.CDS.3852 or Mycobacterium_tuberculosis_H37Rv.RAST.CDS.188 or Mycobacterium_tuberculosis_H37Rv.RAST.CDS.3226 or Mycobacterium_tuberculosis_H37Rv.RAST.CDS.4194 or Mycobacterium_tuberculosis_H37Rv.RAST.CDS.3237 or Mycobacterium_tuberculosis_H37Rv.RAST.CDS.112 or Mycobacterium_tuberculosis_H37Rv.RAST.CDS.1702 or Mycobacterium_tuberculosis_H37Rv.RAST.CDS.3862 or Mycobacterium_tuberculosis_H37Rv.RAST.CDS.3864 or Mycobacterium_tuberculosis_H37Rv.RAST.CDS.1918 or Mycobacterium_tuberculosis_H37Rv.RAST.CDS.1701 or Mycobacterium_tuberculosis_H37Rv.RAST.CDS.299 or Mycobacterium_tuberculosis_H37Rv.RAST.CDS.1671 or Mycobacterium_tuberculosis_H37Rv.RAST.CDS.1680 or Mycobacterium_tuberculosis_H37Rv.RAST.CDS.1565 or Mycobacterium_tuberculosis_H37Rv.RAST.CDS.3215 or Mycobacterium_tuberculosis_H37Rv.RAST.CDS.2849 or Mycobacterium_tuberculosis_H37Rv.RAST.CDS.1316 or Mycobacterium_tuberculosis_H37Rv.RAST.CDS.440 or Mycobacterium_tuberculosis_H37Rv.RAST.CDS.601 or Mycobacterium_tuberculosis_H37Rv.RAST.CDS.2110

81. fatty-acid--CoA ligase (ANTEISO17), EC 6.2.1.3
   ATP + CoA + Fatty acid (Anteiso-C17:0) <=> fa12coa,Anteiso-C17:0 CoA Anteisoheptadecanoyl-CoA + AMP + Diphosphate  (cytoplasm)
   Genes: Mycobacterium_tuberculosis_H37Rv.RAST.CDS.3852 or Mycobacterium_tuberculosis_H37Rv.RAST.CDS.3226 or Mycobacterium_tuberculosis_H37Rv.RAST.CDS.188 or Mycobacterium_tuberculosis_H37Rv.RAST.CDS.4194 or Mycobacterium_tuberculosis_H37Rv.RAST.CDS.3237 or Mycobacterium_tuberculosis_H37Rv.RAST.CDS.2759 or Mycobacterium_tuberculosis_H37Rv.RAST.CDS.240 or Mycobacterium_tuberculosis_H37Rv.RAST.CDS.3913 or Mycobacterium_tuberculosis_H37Rv.RAST.CDS.1107 or Mycobacterium_tuberculosis_H37Rv.RAST.CDS.3389 or Mycobacterium_tuberculosis_H37Rv.RAST.CDS.2400 or Mycobacterium_tuberculosis_H37Rv.RAST.CDS.299 or Mycobacterium_tuberculosis_H37Rv.RAST.CDS.1671 or Mycobacterium_tuberculosis_H37Rv.RAST.CDS.1680 or Mycobacterium_tuberculosis_H37Rv.RAST.CDS.3215 or Mycobacterium_tuberculosis_H37Rv.RAST.CDS.1316 or Mycobacterium_tuberculosis_H37Rv.RAST.CDS.2849 or Mycobacterium_tuberculosis_H37Rv.RAST.CDS.1565 or Mycobacterium_tuberculosis_H37Rv.RAST.CDS.2110 or Mycobacterium_tuberculosis_H37Rv.RAST.CDS.601 or Mycobacterium_tuberculosis_H37Rv.RAST.CDS.440 or Mycobacterium_tuberculosis_H37Rv.RAST.CDS.112 or Mycobacterium_tuberculosis_H37Rv.RAST.CDS.1702 or Mycobacterium_tuberculosis_H37Rv.RAST.CDS.3862 or Mycobacterium_tuberculosis_H37Rv.RAST.CDS.3864 or Mycobacterium_tuberculosis_H37Rv.RAST.CDS.1701 or Mycobacterium_tuberculosis_H37Rv.RAST.CDS.1918

82. fatty-acid--CoA ligase (ISO14), EC 6.2.1.3
   ATP + CoA + Fatty acid (Iso-C14:0) <=> AMP + fa1coa,Iso-C14:0 CoA Isotetradecanoyl-CoA + Diphosphate  (cytoplasm)
   Genes: Mycobacterium_tuberculosis_H37Rv.RAST.CDS.240 or Mycobacterium_tuberculosis_H37Rv.RAST.CDS.2759 or Mycobacterium_tuberculosis_H37Rv.RAST.CDS.2400 or Mycobacterium_tuberculosis_H37Rv.RAST.CDS.3913 or Mycobacterium_tuberculosis_H37Rv.RAST.CDS.3389 or Mycobacterium_tuberculosis_H37Rv.RAST.CDS.1107 or Mycobacterium_tuberculosis_H37Rv.RAST.CDS.188 or Mycobacterium_tuberculosis_H37Rv.RAST.CDS.3226 or Mycobacterium_tuberculosis_H37Rv.RAST.CDS.3852 or Mycobacterium_tuberculosis_H37Rv.RAST.CDS.3237 or Mycobacterium_tuberculosis_H37Rv.RAST.CDS.4194 or Mycobacterium_tuberculosis_H37Rv.RAST.CDS.3864 or Mycobacterium_tuberculosis_H37Rv.RAST.CDS.3862 or Mycobacterium_tuberculosis_H37Rv.RAST.CDS.1702 or Mycobacterium_tuberculosis_H37Rv.RAST.CDS.112 or Mycobacterium_tuberculosis_H37Rv.RAST.CDS.1918 or Mycobacterium_tuberculosis_H37Rv.RAST.CDS.1701 or Mycobacterium_tuberculosis_H37Rv.RAST.CDS.1680 or Mycobacterium_tuberculosis_H37Rv.RAST.CDS.1671 or Mycobacterium_tuberculosis_H37Rv.RAST.CDS.299 or Mycobacterium_tuberculosis_H37Rv.RAST.CDS.440 or Mycobacterium_tuberculosis_H37Rv.RAST.CDS.601 or Mycobacterium_tuberculosis_H37Rv.RAST.CDS.2110 or Mycobacterium_tuberculosis_H37Rv.RAST.CDS.1316 or Mycobacterium_tuberculosis_H37Rv.RAST.CDS.3215 or Mycobacterium_tuberculosis_H37Rv.RAST.CDS.2849 or Mycobacterium_tuberculosis_H37Rv.RAST.CDS.1565

83. fatty-acid--CoA ligase (ISO15), EC 6.2.1.3
   ATP + CoA + Fatty acid (Iso-C15:0) <=> AMP + fa3coa,Iso-C15:0 CoA Isopentadecanoyl-CoA + Diphosphate  (cytoplasm)
   Genes: Mycobacterium_tuberculosis_H37Rv.RAST.CDS.3864 or Mycobacterium_tuberculosis_H37Rv.RAST.CDS.3862 or Mycobacterium_tuberculosis_H37Rv.RAST.CDS.1702 or Mycobacterium_tuberculosis_H37Rv.RAST.CDS.112 or Mycobacterium_tuberculosis_H37Rv.RAST.CDS.1918 or Mycobacterium_tuberculosis_H37Rv.RAST.CDS.1701 or Mycobacterium_tuberculosis_H37Rv.RAST.CDS.1671 or Mycobacterium_tuberculosis_H37Rv.RAST.CDS.1680 or Mycobacterium_tuberculosis_H37Rv.RAST.CDS.299 or Mycobacterium_tuberculosis_H37Rv.RAST.CDS.440 or Mycobacterium_tuberculosis_H37Rv.RAST.CDS.601 or Mycobacterium_tuberculosis_H37Rv.RAST.CDS.2110 or Mycobacterium_tuberculosis_H37Rv.RAST.CDS.3215 or Mycobacterium_tuberculosis_H37Rv.RAST.CDS.2849 or Mycobacterium_tuberculosis_H37Rv.RAST.CDS.1565 or Mycobacterium_tuberculosis_H37Rv.RAST.CDS.1316 or Mycobacterium_tuberculosis_H37Rv.RAST.CDS.2759 or Mycobacterium_tuberculosis_H37Rv.RAST.CDS.240 or Mycobacterium_tuberculosis_H37Rv.RAST.CDS.2400 or Mycobacterium_tuberculosis_H37Rv.RAST.CDS.1107 or Mycobacterium_tuberculosis_H37Rv.RAST.CDS.3913 or Mycobacterium_tuberculosis_H37Rv.RAST.CDS.3389 or Mycobacterium_tuberculosis_H37Rv.RAST.CDS.188 or Mycobacterium_tuberculosis_H37Rv.RAST.CDS.3226 or Mycobacterium_tuberculosis_H37Rv.RAST.CDS.3852 or Mycobacterium_tuberculosis_H37Rv.RAST.CDS.3237 or Mycobacterium_tuberculosis_H37Rv.RAST.CDS.4194

84. fatty-acid--CoA ligase (ISO16), EC 6.2.1.3
   ATP + CoA + Fatty acid (iso-C16:0) <=> AMP + fa6coa,Iso-C16:0 CoA Isohexadecanoyl-CoA + Diphosphate  (cytoplasm)
   Genes: Mycobacterium_tuberculosis_H37Rv.RAST.CDS.240 or Mycobacterium_tuberculosis_H37Rv.RAST.CDS.2759 or Mycobacterium_tuberculosis_H37Rv.RAST.CDS.3389 or Mycobacterium_tuberculosis_H37Rv.RAST.CDS.3913 or Mycobacterium_tuberculosis_H37Rv.RAST.CDS.1107 or Mycobacterium_tuberculosis_H37Rv.RAST.CDS.2400 or Mycobacterium_tuberculosis_H37Rv.RAST.CDS.188 or Mycobacterium_tuberculosis_H37Rv.RAST.CDS.3226 or Mycobacterium_tuberculosis_H37Rv.RAST.CDS.3852 or Mycobacterium_tuberculosis_H37Rv.RAST.CDS.3237 or Mycobacterium_tuberculosis_H37Rv.RAST.CDS.4194 or Mycobacterium_tuberculosis_H37Rv.RAST.CDS.3862 or Mycobacterium_tuberculosis_H37Rv.RAST.CDS.3864 or Mycobacterium_tuberculosis_H37Rv.RAST.CDS.112 or Mycobacterium_tuberculosis_H37Rv.RAST.CDS.1702 or Mycobacterium_tuberculosis_H37Rv.RAST.CDS.1701 or Mycobacterium_tuberculosis_H37Rv.RAST.CDS.1918 or Mycobacterium_tuberculosis_H37Rv.RAST.CDS.1671 or Mycobacterium_tuberculosis_H37Rv.RAST.CDS.1680 or Mycobacterium_tuberculosis_H37Rv.RAST.CDS.299 or Mycobacterium_tuberculosis_H37Rv.RAST.CDS.601 or Mycobacterium_tuberculosis_H37Rv.RAST.CDS.2110 or Mycobacterium_tuberculosis_H37Rv.RAST.CDS.440 or Mycobacterium_tuberculosis_H37Rv.RAST.CDS.2849 or Mycobacterium_tuberculosis_H37Rv.RAST.CDS.3215 or Mycobacterium_tuberculosis_H37Rv.RAST.CDS.1316 or Mycobacterium_tuberculosis_H37Rv.RAST.CDS.1565

85. fatty-acid--CoA ligase (ISO17), EC 6.2.1.3
   ATP + CoA + Fatty acid (Iso-C17:0) <=> AMP + fa11coa, Iso-C17:0 CoA Isoheptadecanoyl-CoA + Diphosphate  (cytoplasm)
   Genes: Mycobacterium_tuberculosis_H37Rv.RAST.CDS.1702 or Mycobacterium_tuberculosis_H37Rv.RAST.CDS.112 or Mycobacterium_tuberculosis_H37Rv.RAST.CDS.3864 or Mycobacterium_tuberculosis_H37Rv.RAST.CDS.3862 or Mycobacterium_tuberculosis_H37Rv.RAST.CDS.1918 or Mycobacterium_tuberculosis_H37Rv.RAST.CDS.1701 or Mycobacterium_tuberculosis_H37Rv.RAST.CDS.299 or Mycobacterium_tuberculosis_H37Rv.RAST.CDS.1680 or Mycobacterium_tuberculosis_H37Rv.RAST.CDS.1671 or Mycobacterium_tuberculosis_H37Rv.RAST.CDS.3215 or Mycobacterium_tuberculosis_H37Rv.RAST.CDS.1565 or Mycobacterium_tuberculosis_H37Rv.RAST.CDS.2849 or Mycobacterium_tuberculosis_H37Rv.RAST.CDS.1316 or Mycobacterium_tuberculosis_H37Rv.RAST.CDS.440 or Mycobacterium_tuberculosis_H37Rv.RAST.CDS.601 or Mycobacterium_tuberculosis_H37Rv.RAST.CDS.2110 or Mycobacterium_tuberculosis_H37Rv.RAST.CDS.240 or Mycobacterium_tuberculosis_H37Rv.RAST.CDS.2759 or Mycobacterium_tuberculosis_H37Rv.RAST.CDS.2400 or Mycobacterium_tuberculosis_H37Rv.RAST.CDS.3913 or Mycobacterium_tuberculosis_H37Rv.RAST.CDS.1107 or Mycobacterium_tuberculosis_H37Rv.RAST.CDS.3389 or Mycobacterium_tuberculosis_H37Rv.RAST.CDS.3852 or Mycobacterium_tuberculosis_H37Rv.RAST.CDS.3226 or Mycobacterium_tuberculosis_H37Rv.RAST.CDS.188 or Mycobacterium_tuberculosis_H37Rv.RAST.CDS.4194 or Mycobacterium_tuberculosis_H37Rv.RAST.CDS.3237

86. 3-hydroxyacyl-CoA dehydrogenase (acetoacetyl-CoA), EC 1.1.1.35
   Acetoacetyl-CoA + H+ + NADH <=> (S)-3-hydroxybutanoyl-CoA(4-) + NAD+  (cytoplasm)
   Genes: Mycobacterium_tuberculosis_H37Rv.RAST.CDS.939 and (Mycobacterium_tuberculosis_H37Rv.RAST.CDS.939 or Mycobacterium_tuberculosis_H37Rv.RAST.CDS.507 or Mycobacterium_tuberculosis_H37Rv.RAST.CDS.1260)

87. 3-hydroxyacyl-CoA dehydratase (3-hydroxybutanoyl-CoA), EC 4.2.1.17
   (S)-3-hydroxybutanoyl-CoA(4-) <=> crotonoyl-CoA(4-) + H2O  (cytoplasm)
   Genes: Mycobacterium_tuberculosis_H37Rv.RAST.CDS.1251 or Mycobacterium_tuberculosis_H37Rv.RAST.CDS.3865 or Mycobacterium_tuberculosis_H37Rv.RAST.CDS.690 or Mycobacterium_tuberculosis_H37Rv.RAST.CDS.3711 or Mycobacterium_tuberculosis_H37Rv.RAST.CDS.3712 or Mycobacterium_tuberculosis_H37Rv.RAST.CDS.4141 or Mycobacterium_tuberculosis_H37Rv.RAST.CDS.738 or Mycobacterium_tuberculosis_H37Rv.RAST.CDS.494 or Mycobacterium_tuberculosis_H37Rv.RAST.CDS.3335 or Mycobacterium_tuberculosis_H37Rv.RAST.CDS.1257 or Mycobacterium_tuberculosis_H37Rv.RAST.CDS.3109 or Mycobacterium_tuberculosis_H37Rv.RAST.CDS.1615 or Mycobacterium_tuberculosis_H37Rv.RAST.CDS.2740 or Mycobacterium_tuberculosis_H37Rv.RAST.CDS.2942 or Mycobacterium_tuberculosis_H37Rv.RAST.CDS.988 or Mycobacterium_tuberculosis_H37Rv.RAST.CDS.1258 or Mycobacterium_tuberculosis_H37Rv.RAST.CDS.2121 or Mycobacterium_tuberculosis_H37Rv.RAST.CDS.3728 or Mycobacterium_tuberculosis_H37Rv.RAST.CDS.248 or Mycobacterium_tuberculosis_H37Rv.RAST.CDS.736

88. 3-hydroxyacyl-CoA dehydrogenase (3-oxohexanoyl-CoA), EC 1.1.1.35
   3-Oxohexanoyl-CoA + H+ + NADH <=> (S)-3-Hydroxyhexanoyl-CoA + NAD+  (cytoplasm)
   Genes: Mycobacterium_tuberculosis_H37Rv.RAST.CDS.939 and (Mycobacterium_tuberculosis_H37Rv.RAST.CDS.939 or Mycobacterium_tuberculosis_H37Rv.RAST.CDS.507 or Mycobacterium_tuberculosis_H37Rv.RAST.CDS.1260)

89. 3-hydroxyacyl-CoA dehydrogenase (3-oxooctanoyl-CoA), EC 1.1.1.35
   3-Oxooctanoyl-CoA + H+ + NADH <=> (S)-3-Hydroxyoctanoyl-CoA + NAD+  (cytoplasm)
   Genes: (Mycobacterium_tuberculosis_H37Rv.RAST.CDS.1260 or Mycobacterium_tuberculosis_H37Rv.RAST.CDS.507 or Mycobacterium_tuberculosis_H37Rv.RAST.CDS.939) and Mycobacterium_tuberculosis_H37Rv.RAST.CDS.939

90. 3-hydroxyacyl-CoA dehydratase (3-hydroxyoctanoyl-CoA), EC 4.2.1.17
   (S)-3-Hydroxyoctanoyl-CoA <=> H2O + trans-Oct-2-enoyl-CoA  (cytoplasm)
   Genes: Mycobacterium_tuberculosis_H37Rv.RAST.CDS.736 or Mycobacterium_tuberculosis_H37Rv.RAST.CDS.248 or Mycobacterium_tuberculosis_H37Rv.RAST.CDS.3728 or Mycobacterium_tuberculosis_H37Rv.RAST.CDS.2121 or Mycobacterium_tuberculosis_H37Rv.RAST.CDS.1258 or Mycobacterium_tuberculosis_H37Rv.RAST.CDS.988 or Mycobacterium_tuberculosis_H37Rv.RAST.CDS.2942 or Mycobacterium_tuberculosis_H37Rv.RAST.CDS.2740 or Mycobacterium_tuberculosis_H37Rv.RAST.CDS.1615 or Mycobacterium_tuberculosis_H37Rv.RAST.CDS.1257 or Mycobacterium_tuberculosis_H37Rv.RAST.CDS.3109 or Mycobacterium_tuberculosis_H37Rv.RAST.CDS.3335 or Mycobacterium_tuberculosis_H37Rv.RAST.CDS.494 or Mycobacterium_tuberculosis_H37Rv.RAST.CDS.738 or Mycobacterium_tuberculosis_H37Rv.RAST.CDS.3712 or Mycobacterium_tuberculosis_H37Rv.RAST.CDS.4141 or Mycobacterium_tuberculosis_H37Rv.RAST.CDS.3711 or Mycobacterium_tuberculosis_H37Rv.RAST.CDS.690 or Mycobacterium_tuberculosis_H37Rv.RAST.CDS.3865 or Mycobacterium_tuberculosis_H37Rv.RAST.CDS.1251

91. acyl-CoA dehydrogenase (octanoyl-CoA), reversed, EC 1.3.8.7, 1.3.8.8
   H+ + NADH + trans-Oct-2-enoyl-CoA => NAD+ + Octanoyl-CoA (n-C8:0CoA)  (cytoplasm)
   Genes: Mycobacterium_tuberculosis_H37Rv.RAST.CDS.300 or Mycobacterium_tuberculosis_H37Rv.RAST.CDS.241 or Mycobacterium_tuberculosis_H37Rv.RAST.CDS.3851 or Mycobacterium_tuberculosis_H37Rv.RAST.CDS.2986 or Mycobacterium_tuberculosis_H37Rv.RAST.CDS.149 or Mycobacterium_tuberculosis_H37Rv.RAST.CDS.3448 or Mycobacterium_tuberculosis_H37Rv.RAST.CDS.1064 or Mycobacterium_tuberculosis_H37Rv.RAST.CDS.3606 or Mycobacterium_tuberculosis_H37Rv.RAST.CDS.3061 or Mycobacterium_tuberculosis_H37Rv.RAST.CDS.953 or Mycobacterium_tuberculosis_H37Rv.RAST.CDS.3915 or Mycobacterium_tuberculosis_H37Rv.RAST.CDS.821 or Mycobacterium_tuberculosis_H37Rv.RAST.CDS.1836

92. 3-hydroxyacyl-CoA dehydrogenase (3-oxodecanoyl-CoA), EC 1.1.1.35
   3-Oxodecanoyl-CoA + H+ + NADH <=> (S)-3-Hydroxydecanoyl-CoA + NAD+  (cytoplasm)
   Genes: Mycobacterium_tuberculosis_H37Rv.RAST.CDS.939 and (Mycobacterium_tuberculosis_H37Rv.RAST.CDS.507 or Mycobacterium_tuberculosis_H37Rv.RAST.CDS.939 or Mycobacterium_tuberculosis_H37Rv.RAST.CDS.1260)

93. 3-hydroxyacyl-CoA dehydratase (3-hydroxydecanoyl-CoA), EC 4.2.1.17
   (S)-3-Hydroxydecanoyl-CoA <=> trans-Dec-2-enoyl-CoA + H2O  (cytoplasm)
   Genes: Mycobacterium_tuberculosis_H37Rv.RAST.CDS.738 or Mycobacterium_tuberculosis_H37Rv.RAST.CDS.494 or Mycobacterium_tuberculosis_H37Rv.RAST.CDS.3711 or Mycobacterium_tuberculosis_H37Rv.RAST.CDS.3712 or Mycobacterium_tuberculosis_H37Rv.RAST.CDS.4141 or Mycobacterium_tuberculosis_H37Rv.RAST.CDS.3109 or Mycobacterium_tuberculosis_H37Rv.RAST.CDS.1257 or Mycobacterium_tuberculosis_H37Rv.RAST.CDS.3335 or Mycobacterium_tuberculosis_H37Rv.RAST.CDS.690 or Mycobacterium_tuberculosis_H37Rv.RAST.CDS.3865 or Mycobacterium_tuberculosis_H37Rv.RAST.CDS.1251 or Mycobacterium_tuberculosis_H37Rv.RAST.CDS.2121 or Mycobacterium_tuberculosis_H37Rv.RAST.CDS.1258 or Mycobacterium_tuberculosis_H37Rv.RAST.CDS.248 or Mycobacterium_tuberculosis_H37Rv.RAST.CDS.736 or Mycobacterium_tuberculosis_H37Rv.RAST.CDS.3728 or Mycobacterium_tuberculosis_H37Rv.RAST.CDS.2740 or Mycobacterium_tuberculosis_H37Rv.RAST.CDS.2942 or Mycobacterium_tuberculosis_H37Rv.RAST.CDS.1615 or Mycobacterium_tuberculosis_H37Rv.RAST.CDS.988

94. acyl-CoA dehydrogenase (decanoyl-CoA), reversed, EC 1.3.8.7, 1.3.8.8
   trans-Dec-2-enoyl-CoA + H+ + NADH => Decanoyl-CoA (n-C10:0CoA) + NAD+  (cytoplasm)
   Genes: Mycobacterium_tuberculosis_H37Rv.RAST.CDS.300 or Mycobacterium_tuberculosis_H37Rv.RAST.CDS.241 or Mycobacterium_tuberculosis_H37Rv.RAST.CDS.3851 or Mycobacterium_tuberculosis_H37Rv.RAST.CDS.3915 or Mycobacterium_tuberculosis_H37Rv.RAST.CDS.821 or Mycobacterium_tuberculosis_H37Rv.RAST.CDS.1836 or Mycobacterium_tuberculosis_H37Rv.RAST.CDS.2986 or Mycobacterium_tuberculosis_H37Rv.RAST.CDS.149 or Mycobacterium_tuberculosis_H37Rv.RAST.CDS.1064 or Mycobacterium_tuberculosis_H37Rv.RAST.CDS.3448 or Mycobacterium_tuberculosis_H37Rv.RAST.CDS.953 or Mycobacterium_tuberculosis_H37Rv.RAST.CDS.3606 or Mycobacterium_tuberculosis_H37Rv.RAST.CDS.3061

95. 3-hydroxyacyl-CoA dehydrogenase (3-oxododecanoyl-CoA), EC 1.1.1.35
   3-Oxododecanoyl-CoA + H+ + NADH <=> (S)-3-Hydroxydodecanoyl-CoA + NAD+  (cytoplasm)
   Genes: Mycobacterium_tuberculosis_H37Rv.RAST.CDS.939 and (Mycobacterium_tuberculosis_H37Rv.RAST.CDS.939 or Mycobacterium_tuberculosis_H37Rv.RAST.CDS.507 or Mycobacterium_tuberculosis_H37Rv.RAST.CDS.1260)

96. 3-hydroxyacyl-CoA dehydratase (3-hydroxydodecanoyl-CoA), EC 4.2.1.17
   (S)-3-Hydroxydodecanoyl-CoA <=> trans-Dodec-2-enoyl-CoA + H2O  (cytoplasm)
   Genes: Mycobacterium_tuberculosis_H37Rv.RAST.CDS.1258 or Mycobacterium_tuberculosis_H37Rv.RAST.CDS.2121 or Mycobacterium_tuberculosis_H37Rv.RAST.CDS.3728 or Mycobacterium_tuberculosis_H37Rv.RAST.CDS.248 or Mycobacterium_tuberculosis_H37Rv.RAST.CDS.736 or Mycobacterium_tuberculosis_H37Rv.RAST.CDS.1615 or Mycobacterium_tuberculosis_H37Rv.RAST.CDS.2740 or Mycobacterium_tuberculosis_H37Rv.RAST.CDS.2942 or Mycobacterium_tuberculosis_H37Rv.RAST.CDS.988 or Mycobacterium_tuberculosis_H37Rv.RAST.CDS.3711 or Mycobacterium_tuberculosis_H37Rv.RAST.CDS.3712 or Mycobacterium_tuberculosis_H37Rv.RAST.CDS.4141 or Mycobacterium_tuberculosis_H37Rv.RAST.CDS.738 or Mycobacterium_tuberculosis_H37Rv.RAST.CDS.494 or Mycobacterium_tuberculosis_H37Rv.RAST.CDS.3335 or Mycobacterium_tuberculosis_H37Rv.RAST.CDS.1257 or Mycobacterium_tuberculosis_H37Rv.RAST.CDS.3109 or Mycobacterium_tuberculosis_H37Rv.RAST.CDS.3865 or Mycobacterium_tuberculosis_H37Rv.RAST.CDS.1251 or Mycobacterium_tuberculosis_H37Rv.RAST.CDS.690

97. acyl-CoA dehydrogenase (dodecanoyl-CoA), reversed, EC 1.3.8.7, 1.3.8.8
   trans-Dodec-2-enoyl-CoA + H+ + NADH => Dodecanoyl-CoA (n-C12:0CoA) + NAD+  (cytoplasm)
   Genes: Mycobacterium_tuberculosis_H37Rv.RAST.CDS.1836 or Mycobacterium_tuberculosis_H37Rv.RAST.CDS.821 or Mycobacterium_tuberculosis_H37Rv.RAST.CDS.3915 or Mycobacterium_tuberculosis_H37Rv.RAST.CDS.3606 or Mycobacterium_tuberculosis_H37Rv.RAST.CDS.953 or Mycobacterium_tuberculosis_H37Rv.RAST.CDS.3061 or Mycobacterium_tuberculosis_H37Rv.RAST.CDS.2986 or Mycobacterium_tuberculosis_H37Rv.RAST.CDS.149 or Mycobacterium_tuberculosis_H37Rv.RAST.CDS.3448 or Mycobacterium_tuberculosis_H37Rv.RAST.CDS.1064 or Mycobacterium_tuberculosis_H37Rv.RAST.CDS.3851 or Mycobacterium_tuberculosis_H37Rv.RAST.CDS.300 or Mycobacterium_tuberculosis_H37Rv.RAST.CDS.241

98. 3-hydroxyacyl-CoA dehydrogenase (3-oxotetradecanoyl-CoA), EC 1.1.1.35
   3-Oxotetradecanoyl-CoA + H+ + NADH <=> (S)-3-Hydroxytetradecanoyl-CoA + NAD+  (cytoplasm)
   Genes: Mycobacterium_tuberculosis_H37Rv.RAST.CDS.939 and (Mycobacterium_tuberculosis_H37Rv.RAST.CDS.1260 or Mycobacterium_tuberculosis_H37Rv.RAST.CDS.507 or Mycobacterium_tuberculosis_H37Rv.RAST.CDS.939)

99. 3-hydroxyacyl-CoA dehydratase (3-hydroxytetradecanoyl-CoA), EC 4.2.1.17
   (S)-3-Hydroxytetradecanoyl-CoA <=> H2O + trans-Tetradec-2-enoyl-CoA  (cytoplasm)
   Genes: Mycobacterium_tuberculosis_H37Rv.RAST.CDS.3109 or Mycobacterium_tuberculosis_H37Rv.RAST.CDS.1257 or Mycobacterium_tuberculosis_H37Rv.RAST.CDS.3335 or Mycobacterium_tuberculosis_H37Rv.RAST.CDS.738 or Mycobacterium_tuberculosis_H37Rv.RAST.CDS.494 or Mycobacterium_tuberculosis_H37Rv.RAST.CDS.3711 or Mycobacterium_tuberculosis_H37Rv.RAST.CDS.3712 or Mycobacterium_tuberculosis_H37Rv.RAST.CDS.4141 or Mycobacterium_tuberculosis_H37Rv.RAST.CDS.690 or Mycobacterium_tuberculosis_H37Rv.RAST.CDS.3865 or Mycobacterium_tuberculosis_H37Rv.RAST.CDS.1251 or Mycobacterium_tuberculosis_H37Rv.RAST.CDS.248 or Mycobacterium_tuberculosis_H37Rv.RAST.CDS.736 or Mycobacterium_tuberculosis_H37Rv.RAST.CDS.3728 or Mycobacterium_tuberculosis_H37Rv.RAST.CDS.2121 or Mycobacterium_tuberculosis_H37Rv.RAST.CDS.1258 or Mycobacterium_tuberculosis_H37Rv.RAST.CDS.988 or Mycobacterium_tuberculosis_H37Rv.RAST.CDS.2740 or Mycobacterium_tuberculosis_H37Rv.RAST.CDS.2942 or Mycobacterium_tuberculosis_H37Rv.RAST.CDS.1615

100. acyl-CoA dehydrogenase (tetradecanoyl-CoA), reversed, EC 1.3.8.7, 1.3.8.8
   H+ + NADH + trans-Tetradec-2-enoyl-CoA => NAD+ + Tetradecanoyl-CoA (n-C14:0CoA)  (cytoplasm)
   Genes: Mycobacterium_tuberculosis_H37Rv.RAST.CDS.300 or Mycobacterium_tuberculosis_H37Rv.RAST.CDS.241 or Mycobacterium_tuberculosis_H37Rv.RAST.CDS.3851 or Mycobacterium_tuberculosis_H37Rv.RAST.CDS.2986 or Mycobacterium_tuberculosis_H37Rv.RAST.CDS.149 or Mycobacterium_tuberculosis_H37Rv.RAST.CDS.3448 or Mycobacterium_tuberculosis_H37Rv.RAST.CDS.1064 or Mycobacterium_tuberculosis_H37Rv.RAST.CDS.3606 or Mycobacterium_tuberculosis_H37Rv.RAST.CDS.953 or Mycobacterium_tuberculosis_H37Rv.RAST.CDS.3061 or Mycobacterium_tuberculosis_H37Rv.RAST.CDS.3915 or Mycobacterium_tuberculosis_H37Rv.RAST.CDS.1836 or Mycobacterium_tuberculosis_H37Rv.RAST.CDS.821

101. 3-hydroxyacyl-CoA dehydrogenase (3-oxohexadecanoyl-CoA), EC 1.1.1.35
   3-oxopalmitoyl-CoA(4-) + H+ + NADH <=> (S)-3-Hydroxyhexadecanoyl-CoA + NAD+  (cytoplasm)
   Genes: Mycobacterium_tuberculosis_H37Rv.RAST.CDS.939 and (Mycobacterium_tuberculosis_H37Rv.RAST.CDS.1260 or Mycobacterium_tuberculosis_H37Rv.RAST.CDS.939 or Mycobacterium_tuberculosis_H37Rv.RAST.CDS.507)

102. 3-hydroxyacyl-CoA dehydratase (3-hydroxyhexadecanoyl-CoA), EC 4.2.1.17
   (S)-3-Hydroxyhexadecanoyl-CoA <=> H2O + trans-Hexadec-2-enoyl-CoA  (cytoplasm)
   Genes: Mycobacterium_tuberculosis_H37Rv.RAST.CDS.988 or Mycobacterium_tuberculosis_H37Rv.RAST.CDS.1615 or Mycobacterium_tuberculosis_H37Rv.RAST.CDS.2740 or Mycobacterium_tuberculosis_H37Rv.RAST.CDS.2942 or Mycobacterium_tuberculosis_H37Rv.RAST.CDS.3728 or Mycobacterium_tuberculosis_H37Rv.RAST.CDS.248 or Mycobacterium_tuberculosis_H37Rv.RAST.CDS.736 or Mycobacterium_tuberculosis_H37Rv.RAST.CDS.1258 or Mycobacterium_tuberculosis_H37Rv.RAST.CDS.2121 or Mycobacterium_tuberculosis_H37Rv.RAST.CDS.3865 or Mycobacterium_tuberculosis_H37Rv.RAST.CDS.1251 or Mycobacterium_tuberculosis_H37Rv.RAST.CDS.690 or Mycobacterium_tuberculosis_H37Rv.RAST.CDS.3335 or Mycobacterium_tuberculosis_H37Rv.RAST.CDS.3109 or Mycobacterium_tuberculosis_H37Rv.RAST.CDS.1257 or Mycobacterium_tuberculosis_H37Rv.RAST.CDS.3711 or Mycobacterium_tuberculosis_H37Rv.RAST.CDS.3712 or Mycobacterium_tuberculosis_H37Rv.RAST.CDS.4141 or Mycobacterium_tuberculosis_H37Rv.RAST.CDS.738 or Mycobacterium_tuberculosis_H37Rv.RAST.CDS.494

103. acyl-CoA dehydrogenase (hexadecanoyl-CoA), irreversible, EC 1.3.8.7, 1.3.8.8
   H+ + trans-Hexadec-2-enoyl-CoA + NADH => NAD+ + Palmitoyl-CoA (n-C16:0CoA)  (cytoplasm)
   Genes: Mycobacterium_tuberculosis_H37Rv.RAST.CDS.241 or Mycobacterium_tuberculosis_H37Rv.RAST.CDS.300 or Mycobacterium_tuberculosis_H37Rv.RAST.CDS.3851 or Mycobacterium_tuberculosis_H37Rv.RAST.CDS.3448 or Mycobacterium_tuberculosis_H37Rv.RAST.CDS.1064 or Mycobacterium_tuberculosis_H37Rv.RAST.CDS.2986 or Mycobacterium_tuberculosis_H37Rv.RAST.CDS.149 or Mycobacterium_tuberculosis_H37Rv.RAST.CDS.3061 or Mycobacterium_tuberculosis_H37Rv.RAST.CDS.3606 or Mycobacterium_tuberculosis_H37Rv.RAST.CDS.953 or Mycobacterium_tuberculosis_H37Rv.RAST.CDS.3915 or Mycobacterium_tuberculosis_H37Rv.RAST.CDS.821 or Mycobacterium_tuberculosis_H37Rv.RAST.CDS.1836

104. 3-hydroxyadipyl-CoA dehydrogenase (NADH), EC 1.1.1.35
   (3S)-3-Hydroxyadipyl-CoA + NAD+ => H+ + NADH + 3-Oxoadipyl-CoA  (cytoplasm)
   Genes: Mycobacterium_tuberculosis_H37Rv.RAST.CDS.939 and (Mycobacterium_tuberculosis_H37Rv.RAST.CDS.1260 or Mycobacterium_tuberculosis_H37Rv.RAST.CDS.507 or Mycobacterium_tuberculosis_H37Rv.RAST.CDS.939)

105. beta-ketoacyl-ACP synthase, EC 2.3.1.41
   Acetyl-ACP + H+ + Malonyl-[acyl-carrier protein] => acyl carrier protein + Acetoacetyl-ACP + CO2  (cytoplasm)
   Genes: Mycobacterium_tuberculosis_H37Rv.RAST.CDS.581 and (Mycobacterium_tuberculosis_H37Rv.RAST.CDS.2465 or Mycobacterium_tuberculosis_H37Rv.RAST.CDS.2466)

106. 3-oxoacyl-[acyl-carrier-protein] reductase (n-C4:0), EC 1.1.1.100
   Acetoacetyl-ACP + H+ + NADPH <=> (3R)-3-Hydroxyacyl-[acyl-carrier protein] + NADP+  (cytoplasm)
   Genes: Mycobacterium_tuberculosis_H37Rv.RAST.CDS.3036 or Mycobacterium_tuberculosis_H37Rv.RAST.CDS.1153 or Mycobacterium_tuberculosis_H37Rv.RAST.CDS.270 or Mycobacterium_tuberculosis_H37Rv.RAST.CDS.1484 or Mycobacterium_tuberculosis_H37Rv.RAST.CDS.1627 or Mycobacterium_tuberculosis_H37Rv.RAST.CDS.751 or Mycobacterium_tuberculosis_H37Rv.RAST.CDS.839

107. 3-hydroxyacyl-[acyl-carrier-protein] dehydratase (n-C4:0), EC 4.2.1.59
   (3R)-3-Hydroxyacyl-[acyl-carrier protein] => But-2-enoyl-[acyl-carrier protein] + H2O  (cytoplasm)

108. enoyl-[acyl-carrier-protein] reductase (NADH) (n-C4:0), EC 1.3.1.9
   But-2-enoyl-[acyl-carrier protein] + H+ + NADH => Butyryl-ACP (n-C4:0ACP) + NAD+  (cytoplasm)
   Genes: Mycobacterium_tuberculosis_H37Rv.RAST.CDS.1628

109. 3-oxoacyl-[acyl-carrier-protein] synthase (n-C6:0), EC 2.3.1.41
   Butyryl-ACP (n-C4:0ACP) + H+ + Malonyl-[acyl-carrier protein] => 3-Oxohexanoyl-[acyl-carrier protein] + acyl carrier protein + CO2  (cytoplasm)
   Genes: (Mycobacterium_tuberculosis_H37Rv.RAST.CDS.2466 or Mycobacterium_tuberculosis_H37Rv.RAST.CDS.2465) and Mycobacterium_tuberculosis_H37Rv.RAST.CDS.581

110. 3-oxoacyl-[acyl-carrier-protein] reductase (n-C6:0), EC 1.1.1.100
   3-Oxohexanoyl-[acyl-carrier protein] + H+ + NADPH <=> (R)-3-Hydroxyhexanoyl-[acyl-carrier protein] + NADP+  (cytoplasm)
   Genes: Mycobacterium_tuberculosis_H37Rv.RAST.CDS.3036 or Mycobacterium_tuberculosis_H37Rv.RAST.CDS.1153 or Mycobacterium_tuberculosis_H37Rv.RAST.CDS.270 or Mycobacterium_tuberculosis_H37Rv.RAST.CDS.1627 or Mycobacterium_tuberculosis_H37Rv.RAST.CDS.1484 or Mycobacterium_tuberculosis_H37Rv.RAST.CDS.839 or Mycobacterium_tuberculosis_H37Rv.RAST.CDS.751

111. 3-hydroxyacyl-[acyl-carrier-protein] dehydratase (n-C6:0), EC 4.2.1.59
   (R)-3-Hydroxyhexanoyl-[acyl-carrier protein] => H2O + trans-Hex-2-enoyl-[acyl-carrier protein]  (cytoplasm)

112. enoyl-[acyl-carrier-protein] reductase (NADH) (n-C6:0), EC 1.3.1.9
   H+ + NADH + trans-Hex-2-enoyl-[acyl-carrier protein] => Hexanoyl-ACP (n-C6:0ACP) + NAD+  (cytoplasm)
   Genes: Mycobacterium_tuberculosis_H37Rv.RAST.CDS.1628

113. 3-oxoacyl-[acyl-carrier-protein] synthase (n-C8:0), EC 2.3.1.41
   H+ + Hexanoyl-ACP (n-C6:0ACP) + Malonyl-[acyl-carrier protein] => 3-Oxooctanoyl-[acyl-carrier protein] + acyl carrier protein + CO2  (cytoplasm)
   Genes: Mycobacterium_tuberculosis_H37Rv.RAST.CDS.581 and (Mycobacterium_tuberculosis_H37Rv.RAST.CDS.2466 or Mycobacterium_tuberculosis_H37Rv.RAST.CDS.2465)

114. 3-oxoacyl-[acyl-carrier-protein] reductase (n-C8:0), EC 1.1.1.100
   3-Oxooctanoyl-[acyl-carrier protein] + H+ + NADPH <=> (R)-3-Hydroxyoctanoyl-[acyl-carrier protein] + NADP+  (cytoplasm)
   Genes: Mycobacterium_tuberculosis_H37Rv.RAST.CDS.270 or Mycobacterium_tuberculosis_H37Rv.RAST.CDS.1153 or Mycobacterium_tuberculosis_H37Rv.RAST.CDS.3036 or Mycobacterium_tuberculosis_H37Rv.RAST.CDS.839 or Mycobacterium_tuberculosis_H37Rv.RAST.CDS.751 or Mycobacterium_tuberculosis_H37Rv.RAST.CDS.1627 or Mycobacterium_tuberculosis_H37Rv.RAST.CDS.1484

115. 3-hydroxyacyl-[acyl-carrier-protein] dehydratase (n-C8:0), EC 4.2.1.59
   (R)-3-Hydroxyoctanoyl-[acyl-carrier protein] => H2O + trans-Oct-2-enoyl-[acyl-carrier protein]  (cytoplasm)

116. enoyl-[acyl-carrier-protein] reductase (NADH) (n-C8:0), EC 1.3.1.9
   H+ + NADH + trans-Oct-2-enoyl-[acyl-carrier protein] => NAD+ + Octanoyl-ACP (n-C8:0ACP)  (cytoplasm)
   Genes: Mycobacterium_tuberculosis_H37Rv.RAST.CDS.1628

117. 3-oxoacyl-[acyl-carrier-protein] synthase (n-C10:0), EC 2.3.1.41
   H+ + Malonyl-[acyl-carrier protein] + Octanoyl-ACP (n-C8:0ACP) => 3-Oxodecanoyl-[acyl-carrier protein] + acyl carrier protein + CO2  (cytoplasm)
   Genes: (Mycobacterium_tuberculosis_H37Rv.RAST.CDS.2466 or Mycobacterium_tuberculosis_H37Rv.RAST.CDS.2465) and Mycobacterium_tuberculosis_H37Rv.RAST.CDS.581

118. 3-oxoacyl-[acyl-carrier-protein] reductase (n-C10:0), EC 1.1.1.100
   3-Oxodecanoyl-[acyl-carrier protein] + H+ + NADPH <=> (R)-3-Hydroxydecanoyl-[acyl-carrier protein] + NADP+  (cytoplasm)
   Genes: Mycobacterium_tuberculosis_H37Rv.RAST.CDS.839 or Mycobacterium_tuberculosis_H37Rv.RAST.CDS.751 or Mycobacterium_tuberculosis_H37Rv.RAST.CDS.1627 or Mycobacterium_tuberculosis_H37Rv.RAST.CDS.1484 or Mycobacterium_tuberculosis_H37Rv.RAST.CDS.1153 or Mycobacterium_tuberculosis_H37Rv.RAST.CDS.270 or Mycobacterium_tuberculosis_H37Rv.RAST.CDS.3036

119. 3-hydroxyacyl-[acyl-carrier-protein] dehydratase (n-C10:0), EC 4.2.1.59
   (R)-3-Hydroxydecanoyl-[acyl-carrier protein] => H2O + trans-Dec-2-enoyl-[acyl-carrier protein]  (cytoplasm)

120. enoyl-[acyl-carrier-protein] reductase (NADH) (n-C10:0), EC 1.3.1.9
   H+ + NADH + trans-Dec-2-enoyl-[acyl-carrier protein] => Decanoyl-ACP (n-C10:0ACP) + NAD+  (cytoplasm)
   Genes: Mycobacterium_tuberculosis_H37Rv.RAST.CDS.1628

121. 3-oxoacyl-[acyl-carrier-protein] synthase (n-C12:0), EC 2.3.1.41
   Decanoyl-ACP (n-C10:0ACP) + H+ + Malonyl-[acyl-carrier protein] => 3-Oxododecanoyl-[acyl-carrier protein] + acyl carrier protein + CO2  (cytoplasm)
   Genes: (Mycobacterium_tuberculosis_H37Rv.RAST.CDS.2465 or Mycobacterium_tuberculosis_H37Rv.RAST.CDS.2466) and Mycobacterium_tuberculosis_H37Rv.RAST.CDS.581

122. 3-oxoacyl-[acyl-carrier-protein] reductase (n-C12:0), EC 1.1.1.100
   3-Oxododecanoyl-[acyl-carrier protein] + H+ + NADPH <=> (R)-3-Hydroxydodecanoyl-[acyl-carrier protein] + NADP+  (cytoplasm)
   Genes: Mycobacterium_tuberculosis_H37Rv.RAST.CDS.1153 or Mycobacterium_tuberculosis_H37Rv.RAST.CDS.270 or Mycobacterium_tuberculosis_H37Rv.RAST.CDS.3036 or Mycobacterium_tuberculosis_H37Rv.RAST.CDS.839 or Mycobacterium_tuberculosis_H37Rv.RAST.CDS.751 or Mycobacterium_tuberculosis_H37Rv.RAST.CDS.1627 or Mycobacterium_tuberculosis_H37Rv.RAST.CDS.1484

123. 3-hydroxyacyl-[acyl-carrier-protein] dehydratase (n-C12:0), EC 4.2.1.59
   (R)-3-Hydroxydodecanoyl-[acyl-carrier protein] => H2O + trans-Dodec-2-enoyl-[acyl-carrier protein]  (cytoplasm)

124. enoyl-[acyl-carrier-protein] reductase (NADH) (n-C12:0), EC 1.3.1.9
   H+ + NADH + trans-Dodec-2-enoyl-[acyl-carrier protein] => Dodecanoyl-ACP (n-C12:0ACP) + NAD+  (cytoplasm)
   Genes: Mycobacterium_tuberculosis_H37Rv.RAST.CDS.1628

125. 3-oxoacyl-[acyl-carrier-protein] synthase (n-C14:0), EC 2.3.1.41
   Dodecanoyl-ACP (n-C12:0ACP) + H+ + Malonyl-[acyl-carrier protein] => 3-Oxotetradecanoyl-[acyl-carrier protein] + acyl carrier protein + CO2  (cytoplasm)
   Genes: (Mycobacterium_tuberculosis_H37Rv.RAST.CDS.2465 or Mycobacterium_tuberculosis_H37Rv.RAST.CDS.2466) and Mycobacterium_tuberculosis_H37Rv.RAST.CDS.581

126. 3-oxoacyl-[acyl-carrier-protein] reductase (n-C14:0), EC 1.1.1.100
   3-Oxotetradecanoyl-[acyl-carrier protein] + H+ + NADPH <=> (R)-3-Hydroxytetradecanoyl-[acyl-carrier protein] + NADP+  (cytoplasm)
   Genes: Mycobacterium_tuberculosis_H37Rv.RAST.CDS.3036 or Mycobacterium_tuberculosis_H37Rv.RAST.CDS.270 or Mycobacterium_tuberculosis_H37Rv.RAST.CDS.1153 or Mycobacterium_tuberculosis_H37Rv.RAST.CDS.1627 or Mycobacterium_tuberculosis_H37Rv.RAST.CDS.1484 or Mycobacterium_tuberculosis_H37Rv.RAST.CDS.839 or Mycobacterium_tuberculosis_H37Rv.RAST.CDS.751

127. 3-hydroxyacyl-[acyl-carrier-protein] dehydratase (n-C14:0), EC 4.2.1.59
   (R)-3-Hydroxytetradecanoyl-[acyl-carrier protein] => H2O + trans-Tetradec-2-enoyl-[acyl-carrier protein]  (cytoplasm)

128. enoyl-[acyl-carrier-protein] reductase (NADH) (n-C14:0), EC 1.3.1.9
   H+ + NADH + trans-Tetradec-2-enoyl-[acyl-carrier protein] => Myristoyl-ACP (n-C14:0ACP) + NAD+  (cytoplasm)
   Genes: Mycobacterium_tuberculosis_H37Rv.RAST.CDS.1628

129. 3-oxoacyl-[acyl-carrier-protein] synthase (n-C16:0), EC 2.3.1.41
   H+ + Malonyl-[acyl-carrier protein] + Myristoyl-ACP (n-C14:0ACP) => 3-Oxohexadecanoyl-[acyl-carrier protein] + acyl carrier protein + CO2  (cytoplasm)
   Genes: Mycobacterium_tuberculosis_H37Rv.RAST.CDS.581 and (Mycobacterium_tuberculosis_H37Rv.RAST.CDS.2465 or Mycobacterium_tuberculosis_H37Rv.RAST.CDS.2466)

130. 3-oxoacyl-[acyl-carrier-protein] reductase (n-C16:0), EC 1.1.1.100
   3-Oxohexadecanoyl-[acyl-carrier protein] + H+ + NADPH <=> R-3-hydroxypalmitoyl-[acyl-carrier protein] + NADP+  (cytoplasm)
   Genes: Mycobacterium_tuberculosis_H37Rv.RAST.CDS.751 or Mycobacterium_tuberculosis_H37Rv.RAST.CDS.839 or Mycobacterium_tuberculosis_H37Rv.RAST.CDS.1484 or Mycobacterium_tuberculosis_H37Rv.RAST.CDS.1627 or Mycobacterium_tuberculosis_H37Rv.RAST.CDS.1153 or Mycobacterium_tuberculosis_H37Rv.RAST.CDS.270 or Mycobacterium_tuberculosis_H37Rv.RAST.CDS.3036

Subsystem: Fatty acid synthesis